One subsystem of Pseudomonas_E_qingdaonensis_S5_bc5_testmultiplegenomes (TheMEMOLab/SalmonMicrobialGenomeAtlas_SMGA), a genome-scale metabolic model of an organism or community that the file does not name: 17 reactions and 39 genes.

1. Formate Dehydrogenase, EC 1.2.1.2
   Formate + Nicotinamide adenine dinucleotide -> Carbon dioxide + Nicotinamide adenine dinucleotide - reduced  (cytosol)
   Genes: (Pseudomonas_E_qingdaonensis_S5_bc5__testmultiplegenomes.RAST.CDS.4503 or Pseudomonas_E_qingdaonensis_S5_bc5__testmultiplegenomes.RAST.CDS.2514) or (Pseudomonas_E_qingdaonensis_S5_bc5__testmultiplegenomes.RAST.CDS.4508 or Pseudomonas_E_qingdaonensis_S5_bc5__testmultiplegenomes.RAST.CDS.4505 or Pseudomonas_E_qingdaonensis_S5_bc5__testmultiplegenomes.RAST.CDS.4506 or Pseudomonas_E_qingdaonensis_S5_bc5__testmultiplegenomes.RAST.CDS.4507) or (Pseudomonas_E_qingdaonensis_S5_bc5__testmultiplegenomes.RAST.CDS.5582 or Pseudomonas_E_qingdaonensis_S5_bc5__testmultiplegenomes.RAST.CDS.5581) or Pseudomonas_E_qingdaonensis_S5_bc5__testmultiplegenomes.RAST.CDS.2512 or (Pseudomonas_E_qingdaonensis_S5_bc5__testmultiplegenomes.RAST.CDS.4504 or Pseudomonas_E_qingdaonensis_S5_bc5__testmultiplegenomes.RAST.CDS.2513)

2. Glycolaldehyde dehydrogenase
   glycolaldehyde + Water + Nicotinamide adenine dinucleotide <-> glycolate + 2 proton + Nicotinamide adenine dinucleotide - reduced  (cytosol)
   Genes: Pseudomonas_E_qingdaonensis_S5_bc5__testmultiplegenomes.RAST.CDS.2948

3. Glycolate oxidase, EC 1.1.3.15
   glycolate + O2 -> glyoxylate + Hydrogen peroxide  (cytosol)
   Genes: Pseudomonas_E_qingdaonensis_S5_bc5__testmultiplegenomes.RAST.CDS.2940 or Pseudomonas_E_qingdaonensis_S5_bc5__testmultiplegenomes.RAST.CDS.2939 or Pseudomonas_E_qingdaonensis_S5_bc5__testmultiplegenomes.RAST.CDS.2938

4. glyoxalate carboligase, EC 4.1.1.47
   2 glyoxylate + proton -> 2-Hydroxy-3-oxopropanoate + Carbon dioxide  (cytosol)
   Genes: Pseudomonas_E_qingdaonensis_S5_bc5__testmultiplegenomes.RAST.CDS.1007 or Pseudomonas_E_qingdaonensis_S5_bc5__testmultiplegenomes.RAST.CDS.1008

5. hydroxypyruvate isomerase, EC 5.3.1.22
   3-hydroxypyruvate <-> 2-Hydroxy-3-oxopropanoate  (cytosol)
   Genes: Pseudomonas_E_qingdaonensis_S5_bc5__testmultiplegenomes.RAST.CDS.1006

6. tartronate semialdehyde reductase irreversible
   2-Hydroxy-3-oxopropanoate + proton + Nicotinamide adenine dinucleotide - reduced -> D-glycerate + Nicotinamide adenine dinucleotide  (cytosol)
   Genes: Pseudomonas_E_qingdaonensis_S5_bc5__testmultiplegenomes.RAST.CDS.1005

7. Glycerate Kinase, EC 2.7.1.165, 2.7.1.31
   ATP + D-glycerate -> D-Glycerate 2-phosphate + ADP + proton  (cytosol)
   Genes: Pseudomonas_E_qingdaonensis_S5_bc5__testmultiplegenomes.RAST.CDS.1004 or Pseudomonas_E_qingdaonensis_S5_bc5__testmultiplegenomes.RAST.CDS.1003

8. tartronate semialdehyde reductase, NADP
   2-Hydroxy-3-oxopropanoate + proton + Nicotinamide adenine dinucleotide phosphate - reduced <-> D-glycerate + Nicotinamide adenine dinucleotide phosphate  (cytosol)
   Genes: Pseudomonas_E_qingdaonensis_S5_bc5__testmultiplegenomes.RAST.CDS.1005

9. Glyoxylate Oxidase
   glyoxylate + Water + Nicotinamide adenine dinucleotide -> 2 proton + Nicotinamide adenine dinucleotide - reduced + oxalate(2-)  (cytosol)
   Genes: Pseudomonas_E_qingdaonensis_S5_bc5__testmultiplegenomes.RAST.CDS.5031 or Pseudomonas_E_qingdaonensis_S5_bc5__testmultiplegenomes.RAST.CDS.2741 or Pseudomonas_E_qingdaonensis_S5_bc5__testmultiplegenomes.RAST.CDS.1336 or Pseudomonas_E_qingdaonensis_S5_bc5__testmultiplegenomes.RAST.CDS.522 or Pseudomonas_E_qingdaonensis_S5_bc5__testmultiplegenomes.RAST.CDS.4417 or Pseudomonas_E_qingdaonensis_S5_bc5__testmultiplegenomes.RAST.CDS.1979 or Pseudomonas_E_qingdaonensis_S5_bc5__testmultiplegenomes.RAST.CDS.4835

10. Glyoxylate synthase, reversible
   Coenzyme A + proton + L-malate <-> Acetyl-CoA + glyoxylate + Water  (cytosol)
   Genes: Pseudomonas_E_qingdaonensis_S5_bc5__testmultiplegenomes.RAST.CDS.2943 or Pseudomonas_E_qingdaonensis_S5_bc5__testmultiplegenomes.RAST.CDS.4682

11. Glycolate dehydrogenase (NAD), EC 1.1.1.26, 1.1.1.29, 1.1.1.79
   glyoxylate + proton + Nicotinamide adenine dinucleotide - reduced -> glycolate + Nicotinamide adenine dinucleotide  (cytosol)
   Genes: Pseudomonas_E_qingdaonensis_S5_bc5__testmultiplegenomes.RAST.CDS.4113

12. Glycolate oxidase
   glycolate + Ubiquinone-8 -> glyoxylate + Ubiquinol-8  (cytosol)
   Genes: Pseudomonas_E_qingdaonensis_S5_bc5__testmultiplegenomes.RAST.CDS.2941 and (Pseudomonas_E_qingdaonensis_S5_bc5__testmultiplegenomes.RAST.CDS.2939 or Pseudomonas_E_qingdaonensis_S5_bc5__testmultiplegenomes.RAST.CDS.2940 or Pseudomonas_E_qingdaonensis_S5_bc5__testmultiplegenomes.RAST.CDS.2938)

13. Glycolate Dehydrogenase (NADP), EC 1.1.1.79
   glyoxylate + proton + Nicotinamide adenine dinucleotide phosphate - reduced -> glycolate + Nicotinamide adenine dinucleotide phosphate  (cytosol)
   Genes: Pseudomonas_E_qingdaonensis_S5_bc5__testmultiplegenomes.RAST.CDS.4113 or Pseudomonas_E_qingdaonensis_S5_bc5__testmultiplegenomes.RAST.CDS.4113

14. Glycolate oxidase
   glycolate + Menaquinone 8 -> glyoxylate + Menaquinol 8  (cytosol)
   Genes: (Pseudomonas_E_qingdaonensis_S5_bc5__testmultiplegenomes.RAST.CDS.2939 or Pseudomonas_E_qingdaonensis_S5_bc5__testmultiplegenomes.RAST.CDS.2940 or Pseudomonas_E_qingdaonensis_S5_bc5__testmultiplegenomes.RAST.CDS.2938) and Pseudomonas_E_qingdaonensis_S5_bc5__testmultiplegenomes.RAST.CDS.2941

15. Glycolate oxidase
   2-Demethylmenaquinone 8 + glycolate -> 2-Demethylmenaquinol 8 + glyoxylate  (cytosol)
   Genes: Pseudomonas_E_qingdaonensis_S5_bc5__testmultiplegenomes.RAST.CDS.2941 and (Pseudomonas_E_qingdaonensis_S5_bc5__testmultiplegenomes.RAST.CDS.2939 or Pseudomonas_E_qingdaonensis_S5_bc5__testmultiplegenomes.RAST.CDS.2940 or Pseudomonas_E_qingdaonensis_S5_bc5__testmultiplegenomes.RAST.CDS.2938)

16. glu-L[c]:ferredoxin oxidoreductase (transaminating)
   Oxidized ferredoxin + 2 L-glutamate <-> 2-Oxoglutarate + Reduced ferredoxin + L-glutamine  (cytosol)
   Genes: Pseudomonas_E_qingdaonensis_S5_bc5__testmultiplegenomes.RAST.CDS.5615 or Pseudomonas_E_qingdaonensis_S5_bc5__testmultiplegenomes.RAST.CDS.3783

17. Phosphoglycolate Phosphatase, EC 3.1.3.18
   2-phosphonatoglycolate(3-) + Water -> glycolate + hydrogenphosphate  (cytosol)
   Genes: (Pseudomonas_E_qingdaonensis_S5_bc5__testmultiplegenomes.RAST.CDS.5345 or Pseudomonas_E_qingdaonensis_S5_bc5__testmultiplegenomes.RAST.CDS.4595) or Pseudomonas_E_qingdaonensis_S5_bc5__testmultiplegenomes.RAST.CDS.3484 or Pseudomonas_E_qingdaonensis_S5_bc5__testmultiplegenomes.RAST.CDS.3484 or (Pseudomonas_E_qingdaonensis_S5_bc5__testmultiplegenomes.RAST.CDS.3345 or Pseudomonas_E_qingdaonensis_S5_bc5__testmultiplegenomes.RAST.CDS.3346)

Subsystem: Glyoxylate and dicarboxylate metabolism